Nitrogen metabolism in Actinomyces massiliensis 4401292
Subsystem of EMBL GEMs Actinomyces massiliensis 4401292, a genome-scale metabolic model of Actinomyces massiliensis 4401292. It holds 5 reactions and 6 genes.
The model file names no subsystems; reactions are grouped by the subsystem or pathway that their identifiers have in BiGG, VMH, KEGG or MetaCyc, so a group may be only a fragment of its pathway.

- Allantoin + H2O => Allantoate + H+ in the cytosol. Allantoinase (EC 3.5.2.5), encoded by WP_017194232.1 or WP_017195357.1.
- ATP + CO2 + Ammonium <=> ADP + Carbamoyl phosphate + 2 H+ in the cytosol. Carbamate kinase (EC 2.7.2.2), encoded by WP_017194230.1 or WP_017195243.1.
- CO2 + 5,10-Methylenetetrahydrofolate + NADH + Ammonium => Glycine + NAD+ + 5,6,7,8-Tetrahydrofolate in the cytosol. GLYCL 2 (EC 2.1.2.10), encoded by WP_008732662.1.
- Menaquinol 8 [cytosol] + 2 Nitric oxide [periplasm] => Menaquinone 8 [cytosol] + H2O [periplasm] + Nitrous oxide [periplasm]. Nitric Oxide reductase (cytochrome b) periplasmic, encoded by WP_017195005.1.
- 2 H+ + H2O + (-)-Ureidoglycolate => CO2 + Glyoxylate + 2 Ammonium in the cytosol. Ureidoglycolate hydrolase (EC 3.5.3.19), no gene assigned.

Genes: WP_017194232.1, WP_017195357.1, WP_017194230.1, WP_017195243.1, WP_008732662.1, WP_017195005.1